One subsystem of output_pathwaytools_IAI1 (PaulineGHG/aucomana), a genome-scale metabolic model of an organism or community that the file does not name: 3 reactions and 5 genes.

reaction | equation | compartment | EC | gene rule | PMID
sulfite reductase, alpha subunit, flavoprotein | FMN + NAD(P)H + 2 H+ → FMNH2 + NAD(P)+ | cytosol | - | (ECIAI1_0978) or (ECIAI1_4037) or (ECIAI1_2868) | -
sulfite reductase, alpha subunit, flavoprotein | FMN + NADPH + 2 H+ → FMNH2 + NADP+ | cytosol | - | (ECIAI1_0978) or (ECIAI1_4037) or (ECIAI1_2868) | -
4-hydroxyphenylacetate 3-monooxygenase small component, Flavin:NADH reductase | FMN + NADH + 2 H+ → FMNH2 + NAD+ | cytosol | - | (ECIAI1_1052) or (ECIAI1_4566) or (ECIAI1_4037) | -

Genes: ECIAI1_0978, ECIAI1_4037, ECIAI1_2868, ECIAI1_1052, ECIAI1_4566

Subsystem: bacterial bioluminescence